One subsystem of iJN1462 (nk17111025-hub/ATCC23270-GEM), a genome-scale metabolic model of Pseudomonas putida KT2440: 4 reactions and 4 genes.
The model file names no subsystems; reactions are grouped by the subsystem or pathway that their identifiers have in BiGG, VMH, KEGG or MetaCyc, so a group may be only a fragment of its pathway.

1. 3 hydroxybutyryl CoA dehydratase
   Crotonoyl_CoA + H2O ⇌ R 3 Hydroxybutanoyl CoA  (cytosol)
   Genes: PP_4817

2. R 3 HydroxybutanoateNAD oxidoreductase, EC 1.1.1.30
   R 3 Hydroxybutanoate + NAD+ ⇌ Acetoacetate + H + Nicotinamide adenine dinucleotide reduced  (cytosol)
   Genes: hbdH

3. R R butanediol dehydrogenase, EC 1.1.1.4
   RR 2 3 Butanediol + NAD+ ⇌ R Acetoin + H + Nicotinamide adenine dinucleotide reduced  (cytosol)
   Genes: bdhA

4. HCO3 equilibration reaction, EC 4.2.1.1
   CO2 + H2O ⇌ H + Bicarbonate  (cytosol)
   Genes: cynT

Genes: PP_4817, hbdH, bdhA, cynT

Subsystem: Butanoate metabolism